Cardiolipin Biosynthesis CL(i-12:0/a-15:0/i-16:0/a-25:0)[rac] (SMP0415980)

Organism: Mus musculus
Category: Metabolite Pathway / Metabolic

Description
Cardiolipin (CL) is an important component of the inner mitochondrial membrane where it constitutes about 20% of the total lipid composition. It is essential for the optimal function of numerous enzymes that are involved in mitochondrial energy metabolism (Wikipedia). Cardiolipin biosynthesis occurs mainly in the mitochondria, but there also exists an alternative synthesis route for CDP-diacylglycerol that takes place in the endoplasmic reticulum. This second route may supplement this pathway. All membrane-localized enzymes are coloured dark green in the image. First, dihydroxyacetone phosphate (or glycerone phosphate) from glycolysis is used by the cytosolic enzyme glycerol-3-phosphate dehydrogenase [NAD(+)] to synthesize sn-glycerol 3-phosphate. Second, the mitochondrial outer membrane enzyme glycerol-3-phosphate acyltransferase esterifies an acyl-group to the sn-1 position of sn-glycerol 3-phosphate to form 1-acyl-sn-glycerol 3-phosphate (lysophosphatidic acid or LPA). Third, the enzyme 1-acyl-sn-glycerol-3-phosphate acyltransferase converts LPA into phosphatidic acid (PA or 1,2-diacyl-sn-glycerol 3-phosphate) by esterifying an acyl-group to the sn-2 position of the glycerol backbone. PA is then transferred to the inner mitochondrial membrane to continue cardiolipin synthesis. Fourth, magnesium-dependent phosphatidate cytidylyltransferase catalyzes the conversion of PA into CDP-diacylglycerol. Fifth, CDP-diacylglycerol--glycerol-3-phosphate 3-phosphatidyltransferase synthesizes phosphatidylglycerophosphate (PGP). Sixth, phosphatidylglycerophosphatase and protein-tyrosine phosphatase dephosphorylates PGP to form phosphatidylglycerol (PG). Last, cardiolipin synthase catalyzes the synthesis of cardiolipin by transferring a phosphatidyl group from a second CDP-diacylglycerol to PG. It requires a divalent metal cation cofactor.

Reactions among these elements
1. Dihydroxyacetone phosphate + NADH => Glycerol 3-phosphate + NAD; enzyme: Glycerol-3-phosphate dehydrogenase [NAD(+)], cytoplasmic (Gpd1)
2. Isododecanoyl-CoA + Glycerol 3-phosphate => Coenzyme A + LysoPA(i-12:0/0:0); enzyme: Glycerol-3-phosphate acyltransferase
3. LysoPA(i-12:0/0:0) + Anteisopentadecanoyl-CoA => PA(i-12:0/a-15:0) + Coenzyme A; enzyme: 1-Acyl-sn-glycerol-3-phosphate acyltransferase epsilon
4. Cytidine triphosphate + PA(i-12:0/a-15:0) => Pyrophosphate + CDP-DG(i-12:0/a-15:0); enzyme: Phosphatidate cytidylyltransferase 2
5. CDP-DG(i-12:0/a-15:0) + Glycerol 3-phosphate => PGP(i-12:0/a-15:0) + Cytidine monophosphate; enzyme: CDP-diacylglycerol--glycerol-3-phosphate 3-phosphatidyltransferase, mitochondrial

Proteins
Glycerol-3-phosphate dehydrogenase [NAD(+)], cytoplasmic (Gpd1, P13707); Glycerol-3-phosphate dehydrogenase [NAD(+)], cytoplasmic (Gpd1, Q5DTS5); 1-Acyl-sn-glycerol-3-phosphate acyltransferase epsilon (Agpat5, Q9D1E8); 1-acyl-sn-glycerol-3-phosphate acyltransferase epsilon (Agpat5, Q8CGN6); Phosphatidate cytidylyltransferase 2 (Cds2, Q99L43); Phosphatidate cytidylyltransferase 2 (Cds2, Q6NSU1); CDP-diacylglycerol--glycerol-3-phosphate 3-phosphatidyltransferase, mitochondrial (Pgs1, Q8BHF7); CDP-diacylglycerol--glycerol-3-phosphate 3-phosphatidyltransferase, mitochondrial (Pgs1, Q8R4R7); Phosphatidylglycerophosphatase and protein-tyrosine phosphatase 1 (Ptpmt1, Q66GT5); Phosphatidylglycerophosphatase and protein-tyrosine phosphatase 1 (Ptpmt1, Q9D622); Glycerol-3-phosphate acyltransferase; Cardiolipin synthase

Genes in the diagram
Gpam, Crls1

Metabolites
Anteisopentadecanoyl-CoA; CDP-DG(i-12:0/a-15:0); CDP-DG(i-16:0/a-25:0); Coenzyme A; Cytidine monophosphate; Cytidine triphosphate; Dihydroxyacetone phosphate; Glycerol 3-phosphate; Hydrogen Ion; Isododecanoyl-CoA; LysoPA(i-12:0/0:0); NAD; NADH; PA(i-12:0/a-15:0); PG(16:0/16:0); PGP(i-12:0/a-15:0); Phosphate; Pyrophosphate; Water

References
PMID 3027100, PMID 3755721, PMID 3015943, PMID 1721057, PMID 16682971, PMID 16141072